Pathway: alpha-Linolenic acid metabolism - Pseudomonas solani PSBB082
KEGG pathway psob00592
Organism: Pseudomonas solani PSBB082 (Prokaryotes > Bacteria > other Gammaproteobacteria > Pseudomonas)
The steps and any description are KEGG's general ones. This genome's genes are matched to them by orthology.
Only part of this genome's gene assignments is listed here.
Class: Metabolism > Lipid metabolism

[Reactions]
- 3-Oxo-OPC8-CoA => OPC6-CoA. OPC6-CoA + Acetyl-CoA <=> CoA + 3-Oxo-OPC8-CoA (R07891, EC 2.3.1.16). Catalysed by acetyl-CoA acyltransferase: fadA (ACSC9U_16375).
- 3-Oxo-OPC6-CoA => OPC4-CoA. OPC4-CoA + Acetyl-CoA <=> CoA + 3-Oxo-OPC6-CoA (R07895, EC 2.3.1.16). Catalysed by acetyl-CoA acyltransferase: fadA.
- 3-Oxo-OPC4-CoA => (+)-7-Isojasmonic acid CoA. (+)-7-Isojasmonic acid CoA + Acetyl-CoA <=> CoA + 3-Oxo-OPC4-CoA (R07899, EC 2.3.1.16). Catalysed by acetyl-CoA acyltransferase: fadA.
